UNASSIGNED in an organism or community that the file does not name
Subsystem of iCHO1766 (KontoravdiLab/Bilevel-strain-design), a genome-scale metabolic model of an organism or community that the file does not name. It holds 140 reactions and 11 genes.

1. (S)-Methylmalonate semialdehyde:oxygen oxidoreductase Valine, leucine and isoleucine degradation EC:1.2.3.1
   O2 + H2O + 2-methyl-3-oxopropanoate -> Hydrogen peroxide + proton + Methylmalonate  (cytosol)
   Genes: (100765484) or (100765774)

2. (S)-Methylmalonate semialdehyde:NAD+ oxidoreductase Valine, leucine and isoleucine degradation EC:1.2.1.3
   NAD(1-) + H2O + 2-methyl-3-oxopropanoate <-> 2 proton + NADH(2-) + Methylmalonate  (cytosol)

3. CMP-N-acetylneuraminate,ferrocytochrome-b5:oxygen oxidoreductase (N-acetyl-hydroxylating) Aminosugars metabolism EC:1.14.18.2
   O2 + proton + NADH(2-) + CMP-N-acetyl-beta-neuraminate(2-) -> NAD(1-) + H2O + (2R,4S,5R,6R)-2-[({[(2R,3S,4R,5R)-5-(4-amino-2-oxo-1,2-dihydropyrimidin-1-yl)-3,4-dihydroxyoxolan-2-yl]methoxy}phosphinato)oxy]-4-hydroxy-5-(2-hydroxyacetamido)-6-[(1R,2R)-1,2,3-trihydroxypropyl]oxane-2-carboxylate  (cytosol)

4. CTP:N-acylneuraminate cytidylyltransferase Aminosugars metabolism EC:2.7.7.43
   CTP + NeuNGc <-> Diphosphate(3-) + (2R,4S,5R,6R)-2-[({[(2R,3S,4R,5R)-5-(4-amino-2-oxo-1,2-dihydropyrimidin-1-yl)-3,4-dihydroxyoxolan-2-yl]methoxy}phosphinato)oxy]-4-hydroxy-5-(2-hydroxyacetamido)-6-[(1R,2R)-1,2,3-trihydroxypropyl]oxane-2-carboxylate  (cytosol)

5. D-Glyceraldehyde:NAD+ oxidoreductase Glycerolipid metabolism EC:1.2.1.3
   NAD(1-) + H2O + D-Glyceraldehyde <-> 2 proton + NADH(2-) + D-glycerate  (cytosol)

6. ATP:(R)-glycerate 3-phosphotransferase Glycine, serine and threonine metabolism EC:2.7.1.31
   ATP(4-) + D-glycerate -> proton + ADP(3-) + 3-Phospho-D-glycerate  (cytosol)
   Genes: 100766079

7. Gentisate aldehyde:NAD+ oxidoreductase Tyrosine metabolism EC:1.2.1.29, EC 1.2.3.1
   NAD(1-) + H2O + Gentisate aldehyde <-> 2 proton + NADH(2-) + 2,5-dihydroxybenzoate  (cytosol)

8. Virtual reaction/potential definition
   NADH(2-) <-> NAD(1-) + NADH-redox-potential  (cytosol)

9. N-acetylneuraminate,ferrocytochrome-b5:oxygen oxidoreductase (N-acetyl-hydroxylating) Aminosugars metabolism EC:1.14.18.2
   O2 + NAD(1-) + H2O + 3 N-acetylneuraminate -> proton + NADH(2-) + 3 NeuNGc  (cytosol)

10. S-(hydroxymethyl)glutathione dehydrogenase Methane metabolism EC:1.1.1.284
   NAD(1-) + S-(hydroxymethyl)glutathione(1-) <-> proton + NADH(2-) + S-formylglutathionate(1-)  (cytosol)

11. 3-Ketolactose galactohydrolase Galactose metabolism EC:3.2.1.23
   H2O + 3-Ketolactose <-> D-glucose + 3-Keto-beta-D-galactose  (extracellular space)

12. Isomaltose 6-alpha-D-glucanohydrolase Starch and sucrose metabolism EC:3.2.1.10
   H2O + Isomaltose <-> 2 D-glucose  (extracellular space)

13. Uroporphyrinogen I carboxy-lyase Porphyrin and chlorophyll metabolism EC:4.1.1.37
   4 proton + uroporphyrinogen I(8-) <-> 4 CO2 + coproporphyrinogen I(4-)  (extracellular space)

14. R group phosphotase 1
   Coenzyme A + ATP(4-) + R total -> AMP(2-) + Diphosphate(3-) + R total Coenzyme A  (cytosol)

15. Propinol adenylate:CoA ligase (AMP-forming) Propanoate metabolism EC:6.2.1.17 EC:6.2.1.1
   Coenzyme A + Propinol adenylate <-> 2 proton + Propanoyl-CoA + AMP(2-)  (cytosol)

16. R group phosphotase 2
   Coenzyme A + ATP(4-) + R total 2 position -> AMP(2-) + Diphosphate(3-) + R total 2 coenzyme A  (cytosol)

17. R group phosphotase 3
   Coenzyme A + ATP(4-) + R total 3 position -> AMP(2-) + Diphosphate(3-) + R total 3 Coenzyme A  (cytosol)

18. Acetate:CoA ligase (AMP-forming) Pyruvate metabolism EC:6.2.1.1
   proton + ATP(4-) + acetate -> Diphosphate(3-) + Acetyl adenylate  (cytosol)

19. Acetyl adenylate:CoA ligase (AMP-forming) Pyruvate metabolism EC:6.2.1.1
   Coenzyme A + Acetyl adenylate -> proton + Acetyl-CoA + AMP(2-)  (cytosol)

20. Glycerone phosphate phosphohydrolase (alkaline optimum) EC:3.1.3.1, EC 3.1.3.2
   H2O + Dihydroxyacetone phosphate <-> hydrogenphosphate + glycerone, dihydroxyacetone  (extracellular space)

21. citrate hydro-lyase Citrate cycle (TCA cycle) / Glyoxylate and dicarboxylate metabolism EC:4.2.1.4
   Citrate <-> H2O + Cis-aconitate(3-); (1Z)-prop-1-ene-1,2,3-tricarboxylat  (mitochondrion)

22. isocitrate hydro-lyase Citrate cycle (TCA cycle) / Glyoxylate and dicarboxylate metabolism EC:4.2.1.3
   Isocitrate <-> H2O + Cis-aconitate(3-); (1Z)-prop-1-ene-1,2,3-tricarboxylat  (mitochondrion)

23. Propanoate:CoA ligase (AMP-forming) Propanoate metabolism EC:6.2.1.1 EC:6.2.1.17
   proton + ATP(4-) + propionate -> Diphosphate(3-) + Propinol adenylate  (cytosol)

24. Propanoate:CoA ligase (AMP-forming) Propanoate metabolism EC:6.2.1.1 EC:6.2.1.17
   proton + propionate + ATP(4-) -> Diphosphate(3-) + Propinol adenylate  (mitochondrion)

25. Propinol adenylate:CoA ligase (AMP-forming) Propanoate metabolism EC:6.2.1.17
   Coenzyme A + Propinol adenylate <-> 2 proton + Propanoyl-CoA + AMP(2-)  (mitochondrion)

26. Lactose 6-phosphate galactohydrolase Galactose metabolism EC:3.2.1.23
   H2O + Lactose-6P <-> hydrogenphosphate + Lactose  (extracellular space)

27. pyruvate:[dihydrolipoyllysine-residue acetyltransferase]-lipoyllysine 2-oxidoreductase (decarboxylating, acceptor-acetylating) EC:1.2.4.1
   proton + pyruvate + lipoamide -> CO2 + S-Acetyldihydrolipoamide  (mitochondrion)

28. acetyl-CoA:enzyme N6-(dihydrolipoyl)lysine S-acetyltransferase Glycolysis / Gluconeogenesis / Alanine and aspartate metabolism / Pyruvate metabolism EC:2.3.1.12, EC 2.3.1.168
   Coenzyme A + S-Acetyldihydrolipoamide -> Acetyl-CoA + dihydrolipoamide  (mitochondrion)

29. succinyl-CoA:enzyme N6-(dihydrolipoyl)lysine S-succinyltransferase Citrate cycle (TCA cycle) EC:2.3.1.61
   Succinyl-CoA + dihydrolipoamide <-> Coenzyme A + S-Succinyldihydrolipoamide  (mitochondrion)

30. 2-oxoglutarate dehydrogenase E1 component Citrate cycle (TCA cycle) EC:1.2.4.2
   lipoamide + 3-Carboxy-1-hydroxypropyl-ThPP <-> Thiamine diphosphate + S-Succinyldihydrolipoamide  (mitochondrion)

31. 2-oxoglutarate dehydrogenase E1 component Citrate cycle (TCA cycle) EC:1.2.4.2
   proton + 2-Oxoglutarate + Thiamine diphosphate -> CO2 + 3-Carboxy-1-hydroxypropyl-ThPP  (mitochondrion)

32. 3-methyl-2-oxobutanoate:[dihydrolipoyllysine-residue (2-methylpropanoyl)transferase] lipoyllysine 2-oxidoreductase (decarboxylating, acceptor-2-methylpropanoylating) EC:1.2.4.4
   proton + 3-methyl-2-oxobutanoate + lipoamide -> CO2 + S-(2-Methylpropanoyl)-dihydrolipoamide  (mitochondrion)

33. 4-methyl-2-oxopentanoate:[dihydrolipoyllysine-residue (2-methylpropanoyl)transferase] lipoyllysine 2-oxidoreductase (decarboxylating, acceptor-2-methylpropanoylating) EC:1.2.4.4
   proton + 4-methyl-2-oxopentanoate + lipoamide -> CO2 + S-(3-Methylbutanoyl)-dihydrolipoamide  (mitochondrion)

34. 3-methylbutanoyl-CoA:enzyme N6-(dihydrolipoyl)lysine S-(3-methylbutanoyl)transferase Valine, leucine and isoleucine degradation EC:2.3.1.168
   Coenzyme A + S-(3-Methylbutanoyl)-dihydrolipoamide -> Isovaleryl-CoA + dihydrolipoamide  (mitochondrion)

35. ATP:Sedoheptulose 7-phosphate 1-phosphotransferase EC:2.7.1.11
   ATP(4-) + Sedoheptulose 7-phosphate -> proton + ADP(3-) + sedoheptulose 1,7-bisphosphate(4-)  (cytosol)

36. Sedoheptulose 1,7-bisphosphate D-glyceraldehyde-3-phosphate-lyase Carbon fixation EC:4.1.2.13
   sedoheptulose 1,7-bisphosphate(4-) <-> Dihydroxyacetone phosphate + D-Erythrose 4-phosphate  (cytosol)

37. UTP:Sedoheptulose 7-phosphate 1-phosphotransferase EC:2.7.1.11
   UTP + Sedoheptulose 7-phosphate -> proton + UDP + sedoheptulose 1,7-bisphosphate(4-)  (cytosol)

38. 2-Oxoadipate:lipoamde 2-oxidoreductase(decarboxylating and acceptor-succinylating) Lysine degradation EC:1.2.4.2
   proton + 2-oxoadipate(2-) + lipoamide -> CO2 + S-Glutaryldihydrolipoamide  (mitochondrion)

39. Glutaryl-CoA:dihydrolipoamide S-succinyltransferase Lysine degradation EC:2.3.1.61
   Coenzyme A + S-Glutaryldihydrolipoamide -> Glutaryl-CoA(5-); pentanedioyl-CoA + dihydrolipoamide  (mitochondrion)

40. L-Histidine:4-aminobutanoate ligase (AMP-forming) Urea cycle and metabolism of amino groups EC:6.3.2.11
   ATP(4-) + 4-Aminobutanoate, GABA + L-histidine -> proton + AMP(2-) + Diphosphate(3-) + Homocarnosine  (cytosol)

41. aldehyde oxidase Tyrosine metabolism EC:1.2.3.1, EC 1.2.1.29
   O2 + H2O + Gentisate aldehyde -> Hydrogen peroxide + proton + 2,5-dihydroxybenzoate  (cytosol)

42. 4-Nitrophenyl phosphate phosphohydrolase gamma-Hexachlorocyclohexane degradation EC:3.1.3.2 EC:3.1.3.41 EC:3.1.3.1
   H2O + 4-nitrophenyl phosphate(2-) <-> hydrogenphosphate + 4-nitrophenol  (extracellular space)

43. L-Fucose ketol-isomerase Fructose and mannose metabolism EC:5.3.1.25, EC 5.3.1.3
   L-fucose -> L-Fuculose  (cytosol)

44. CTP:D-Tagatose 6-phosphate 1-phosphotransferase Galactose metabolism EC:2.7.1.11
   CTP + D-tagatofuranose 6-phosphate(2-) -> proton + CDP + D-tagatofuranose 1,6-bisphosphate(4-)  (cytosol)

45. ITP:D-Tagatose 6-phosphate 1-phosphotransferase Galactose metabolism EC:2.7.1.11
   ITP(3-) + D-tagatofuranose 6-phosphate(2-) -> proton + IDP(3-) + D-tagatofuranose 1,6-bisphosphate(4-)  (cytosol)

46. Galactosylglycerol galactohydrolase Galactose metabolism EC:3.2.1.22 EC:3.2.1.23
   H2O + Galactosylglycerol <-> D-Galactose + Glycerol  (extracellular space)

47. D-Galactosyl-N-acetyl-D-galactosaminyl-(N-acetylneuraminyl)-D- galactosyl-D-glucosylceramide galactohydrolase EC:3.2.1.23
   H2O + GM1-pool <-> D-Galactose + GM2-pool  (extracellular space)

48. (5-Glutamyl)-peptide:amino-acid 5-glutamyltransferase Cyanoamino acid metabolism EC:2.3.2.2
   proton + L-glutamate(1-) + L-3-Cyanoalanine <-> H2O + gamma-Glutamyl-beta-cyanoalanine  (extracellular space)

49. (5-Glutamyl)-peptide:amino-acid 5-glutamyltransferase Cyanoamino acid metabolism EC:2.3.2.2
   proton + L-glutamate(1-) + L-3-Cyanoalanine <-> H2O + CO2 + gamma-Glutamyl-3-aminopropiononitrile  (extracellular space)

50. (S)-3-Methyl-2-oxopentanoate:[dihydrolipoyllysine-residue (2-methylpropanoyl)transferase] lipoyllysine 2-oxidoreductase (decarboxylating, acceptor-2-methylpropanoylating) EC:1.2.4.4
   proton + 3-methyl-2-oxopentanoate + lipoamide -> CO2 + S-(2-Methylbutanoyl)-dihydrolipoamide  (mitochondrion)

51. (S)-2-methylbutanoyl-CoA:enzyme N6-(dihydrolipoyl)lysine S-(2-methylbutanoyl)transferase Valine, leucine and isoleucine degradation EC:2.3.1.168
   Coenzyme A + S-(2-Methylbutanoyl)-dihydrolipoamide -> 2-methylbutanoyl-CoA(4-) + dihydrolipoamide  (mitochondrion)

52. 2-Amino-4-hydroxy-6-(erythro-1,2,3-trihydroxypropyl) dihydropteridine triphosphate phosphohydrolase (alkaline optimum) Folate biosynthesis EC:3.1.3.1
   3 H2O + 7,8-dihydroneopterin 3'-triphosphate(4-) <-> 2 proton + 3 hydrogenphosphate + Dihydroneopterin  (extracellular space)

53. (S)-3-Hydroxyhexadecanoyl-CoA hydro-lyase Fatty acid elongation in mitochondria / Fatty acid metabolism EC:4.2.1.17
   H2O + (E)-hexadec-2-enoyl-CoA(4-) -> 3-hydroxyhexadecanoylcoa  (mitochondrion)

54. Formamidopyrimidine nucleoside triphosphate 7,8-8,9-dihydrolase Folate biosynthesis EC:3.5.4.16
   H2O + Formamidopyrimidine nucleoside triphosphate <-> 5 proton + Formate + 2,5-Diaminopyrimidine nucleoside triphosphate  (cytosol)

55. Spontaneous reaction
   H2O + hydroxidodioxidosulfidosulfate(1-) -> 2 proton + sulfate + hydrosulfide  (cytosol)

56. Virtual reaction/potential definition
   2 H2O + 7 S-Adenosyl-L-methionine -> 7 proton + CO2 + 7 S-Adenosyl-L-homocysteine + 6 Activated methyl group  (cytosol)

57. Citrate oxaloacetate-lyase ((pro-3S)-CH2COO- -->acetate) Citrate cycle (TCA cycle) EC:4.1.3.6
   Citrate <-> acetate + Oxaloacetate  (mitochondrion)

58. EC:3.1.1.13
   H2O + Cholesterol-ester-palm -> proton + cholesterol + Hexadecanoate (n-C16:0)  (lysosome)

59. EC:3.1.1.13
   H2O + Cholesterol-ester-ol -> proton + cholesterol + octadecenoate (n-C18:1); cis-9-Octadecenoate  (lysosome)

60. EC:3.1.1.13
   H2O + Cholesterol-ester-lin -> proton + cholesterol + linoleate  (lysosome)

61. EC:3.1.1.13
   H2O + Cholesterol-ester-arach -> proton + cholesterol + arachidonate  (lysosome)

62. Postulated transport reaction
   Flavin adenine dinucleotide reduced [mitochondrion] + Flavin adenine dinucleotide oxidized [cytosol] <-> Flavin adenine dinucleotide oxidized [mitochondrion] + Flavin adenine dinucleotide reduced [cytosol]

63. Virtual reaction/potential definition
   H2O + ATP(4-) -> ADP(3-) + hydrogenphosphate + ATP-energy  (cytosol)

64. Virtual reaction/potential definition
   H2O + ATP(4-) -> ADP(3-) + hydrogenphosphate + ATP-energy  (mitochondrion)

65. Virtual reaction/potential definition
   NADH(2-) <-> NAD(1-) + NADH-redox-potential  (endoplasmic reticulum)

66. Virtual reaction/potential definition
   NADH(2-) <-> NAD(1-) + NADH-redox-potential  (peroxisome)

67. Virtual reaction/potential definition
   NADPH(-4) <-> NADP(-3) + NADPH-redox-potential  (endoplasmic reticulum)

68. Virtual reaction/potential definition
   Flavin adenine dinucleotide reduced <-> Flavin adenine dinucleotide oxidized + FADH-redox-potential  (cytosol)

69. Virtual reaction/potential definition
   3'-Phosphoadenosine 5'-phosphosulfate; (2R,3S,4R,5R)-5-(6-amino-9H-purin-9-yl)-4-hydroxy-2-({[(sulfonatooxy)phosphinato]oxy}methyl)oxolan-3-yl phosphate <-> adenosine 3',5'-bismonophosphate(4-) + activated-sulphur  (cytosol)

70. S-(hydroxymethyl)glutathione synthase Methane metabolism EC:4.4.1.22
   Reduced glutathione + formaldehyde <-> S-(hydroxymethyl)glutathione(1-)  (cytosol)

71. amylo-1,6-glucosidase, 4-alpha-glucanotransferase EC:2.4.1.25
   phosphorylase-limit dextrin (glycogenin-1,6{4[1,4-Glc], 4[1,4-Glc]}) -> Glycogenin-G7G1  (cytosol)

72. amylo-1,6-glucosidase, 4-alpha-glucanotransferase EC:3.2.1.33
   H2O + Glycogenin-G7G1 -> D-glucose + glycogen, structure 3 (glycogenin-7[1,4-Glc])  (cytosol)

73. EC:2.3.1.86
   4 proton + 2 NADPH(-4) + 2 O2 + 2 Malonyl-CoA + Gamma-linolenoyl-CoA(4-); (6Z,9Z,12Z)-Octadecatrienoyl CoA -> 2 H2O + 2 NADP(-3) + 2 Coenzyme A + 4 CO2 + dihomo-gamma-linolenyl coenzyme A  (endoplasmic reticulum)

74. RE2848
   5 proton + 3 cervonic acid, C22:6 n-3 + 5 superoxide <-> 4 H2O + 3 11-peroxy-docosahexaenoate  (cytosol)

75. RE2849
   5 proton + 3 cervonic acid, C22:6 n-3 + 5 superoxide <-> 4 H2O + 3 7-peroxy-docosahexaenoate  (cytosol)

76. RE2850
   5 proton + 3 cervonic acid, C22:6 n-3 + 5 superoxide <-> 4 H2O + 3 14-peroxy-docosahexaenoate  (cytosol)

77. RE2851
   5 proton + 3 cervonic acid, C22:6 n-3 + 5 superoxide <-> 4 H2O + 3 17-peroxy-docosahexaenoate  (cytosol)

78. RE2853
   5 proton + 3 cervonic acid, C22:6 n-3 + 5 superoxide <-> 4 H2O + 3 16-peroxy-docosahexaenoate  (cytosol)

79. RE2854
   5 proton + 3 cervonic acid, C22:6 n-3 + 5 superoxide <-> 4 H2O + 3 8-peroxy-docosahexaenoate  (cytosol)

80. RE2856
   7 O2 + 5 cervonic acid, C22:6 n-3 -> 2 H2O + 4 11-peroxy-docosahexaenoate + 4-hydroperoxy-H4-neuroprostane  (cytosol)

81. RE2864
   2 proton + 4-hydroperoxy-H4-neuroprostane <-> H2O + 4-hydroxy-D4-neuroprostane  (cytosol)

82. RE2865
   2 proton + 4-hydroperoxy-H4-neuroprostane <-> H2O + 4-hydroxy-E4-neuroprostane  (cytosol)

83. RE2857
   7 O2 + 5 cervonic acid, C22:6 n-3 -> 2 H2O + 4 11-peroxy-docosahexaenoate + 7-hydroperoxy-H4-neuroprostane  (cytosol)

84. RE2866
   L-ascorbate + 7-hydroperoxy-H4-neuroprostane <-> H2O + dehydroascorbic acid + 7-hydroxy-E4-neuroprostane  (cytosol)

85. RE2867
   L-ascorbate + 7-hydroperoxy-H4-neuroprostane <-> H2O + dehydroascorbic acid + 7-hydroxy-D4-neuroprostane  (cytosol)

86. RE2868
   L-ascorbate + 11-hydroperoxy-H4-neuroprostane <-> H2O + dehydroascorbic acid + 11-hydroxy-E4-neuroprostane  (cytosol)

87. RE2869
   L-ascorbate + 11-hydroperoxy-H4-neuroprostane <-> H2O + dehydroascorbic acid + 11-hydroxy-D4-neuroprostane  (cytosol)

88. RE2870
   L-ascorbate + 10-hydroperoxy-H4-neuroprostane <-> H2O + dehydroascorbic acid + 10-hydroxy-E4-neuroprostane  (cytosol)

89. RE2871
   L-ascorbate + 10-hydroperoxy-H4-neuroprostane <-> H2O + dehydroascorbic acid + 10-hydroxy-D4-neuroprostane  (cytosol)

90. RE2872
   L-ascorbate + 14-hydroperoxy-H4-neuroprostane <-> H2O + dehydroascorbic acid + 14-hydroxy-E4-neuroprostane  (cytosol)

91. RE2873
   L-ascorbate + 14-hydroperoxy-H4-neuroprostane <-> H2O + dehydroascorbic acid + 14-hydroxy-D4-neuroprostane  (cytosol)

92. RE2874
   L-ascorbate + 13-hydroperoxy-H4-neuroprostane <-> H2O + dehydroascorbic acid + 13-hydroxy-E4-neuroprostane  (cytosol)

93. RE2878
   L-ascorbate + 20-hydroperoxy-H4-neuroprostane <-> H2O + dehydroascorbic acid + 20-hydroxy-D4-neuroprostane  (cytosol)

94. RE2880
   L-ascorbate + 20-hydroperoxy-H4-neuroprostane <-> H2O + dehydroascorbic acid + 20-hydroxy-E4-neuroprostane  (cytosol)

95. RE2858
   7 O2 + 5 cervonic acid, C22:6 n-3 -> 2 H2O + 4 14-peroxy-docosahexaenoate + 10-hydroperoxy-H4-neuroprostane  (cytosol)

96. RE2859
   7 O2 + 5 cervonic acid, C22:6 n-3 -> 2 H2O + 4 7-peroxy-docosahexaenoate + 11-hydroperoxy-H4-neuroprostane  (cytosol)

97. RE2861
   7 O2 + 5 cervonic acid, C22:6 n-3 -> 2 H2O + 4 17-peroxy-docosahexaenoate + 13-hydroperoxy-H4-neuroprostane  (cytosol)

98. RE2875
   2 proton + 13-hydroperoxy-H4-neuroprostane <-> H2O + 13-hydroxy-D4-neuroprostane  (cytosol)

99. RE2862
   7 O2 + 5 cervonic acid, C22:6 n-3 -> 2 H2O + 4 16-peroxy-docosahexaenoate + 20-hydroperoxy-H4-neuroprostane  (cytosol)

100. RE2863
   7 O2 + 5 cervonic acid, C22:6 n-3 -> 2 H2O + 4 14-peroxy-docosahexaenoate + 17-hydroperoxy-H4-neuroprostane  (cytosol)

101. RE2876
   2 proton + 17-hydroperoxy-H4-neuroprostane <-> H2O + 17-hydroxy-E4-neuroprostane  (cytosol)

102. RE2877
   2 proton + 17-hydroperoxy-H4-neuroprostane <-> H2O + 17-hydroxy-D4-neuroprostane  (cytosol)

103. Oxalosuccinate:NADP+ oxidoreductase (decarboxylating) Citrate cycle (TCA cycle) EC:1.1.1.42
   proton + oxalatosuccinate(3-) <-> 2-Oxoglutarate + CO2  (mitochondrion)
   Genes: (100758958) or (100754480) or (100771661) or (100751753)

104. 2-oxoglutarate:[dihydrolipoyllysine-residue succinyltransferase]-lipoyllysine 2-oxidoreductase (decarboxylating, acceptor-succinylating) EC:1.2.4.2
   proton + 2-Oxoglutarate + lipoamide -> CO2 + S-Succinyldihydrolipoamide  (mitochondrion)

105. Oxalosuccinate:NADP+ oxidoreductase (decarboxylating) Citrate cycle (TCA cycle) EC:1.1.1.42
   proton + oxalatosuccinate(3-) <-> CO2 + 2-Oxoglutarate  (peroxisome)
   Genes: 103158535

106. ATP:(R)-glycerate 3-phosphotransferase Glycine, serine and threonine metabolism EC:2.7.1.31
   ATP(4-) + D-glycerate -> proton + ADP(3-) + 3-Phospho-D-glycerate  (mitochondrion)
   Genes: 100766079

107. 3,4-Dihydroxymandelaldehyde:NAD+ oxidoreductase Tyrosine metabolism EC:1.2.1.5
   H2O + NAD(1-) + 3,4-Dihydroxymandelaldehyde <-> 2 proton + NADH(2-) + 3,4-dihydroxymandelate  (mitochondrion)
   Genes: (100772225) or (100757371) or (100765516)

108. 3,4-Dihydroxymandelaldehyde:NADP+ oxidoreductase Tyrosine metabolism EC:1.2.1.5
   H2O + NADP(-3) + 3,4-Dihydroxymandelaldehyde <-> 2 proton + NADPH(-4) + 3,4-dihydroxymandelate  (mitochondrion)

109. 3-Methoxy-4-hydroxyphenylacetaldehyde:NADP+ oxidoreductase Tyrosine metabolism EC:1.2.1.5
   H2O + NADP(-3) + (4-hydroxy-3-methoxyphenyl)acetaldehyde <-> 2 proton + NADPH(-4) + Homovanillate  (mitochondrion)
   Genes: (100772225) or (100757371) or (100765516)

110. 3-Methoxy-4-hydroxyphenylacetaldehyde:NAD+ oxidoreductase Tyrosine metabolism EC:1.2.1.5
   H2O + NAD(1-) + (4-hydroxy-3-methoxyphenyl)acetaldehyde <-> 2 proton + NADH(2-) + Homovanillate  (mitochondrion)

111. 3-Methoxy-4-hydroxyphenylglycolaldehyde:NAD+ oxidoreductase Tyrosine metabolism EC:1.2.1.5
   H2O + NAD(1-) + 3-Methoxy-4-hydroxyphenylglycolaldehyde <-> 2 proton + NADH(2-) + 3-Methoxy-4-hydroxymandelate  (mitochondrion)
   Genes: (100772225) or (100757371) or (100765516)

112. 3-Methoxy-4-hydroxyphenylglycolaldehyde:NADP+ oxidoreductase Tyrosine metabolism EC:1.2.1.5
   H2O + NADP(-3) + 3-Methoxy-4-hydroxyphenylglycolaldehyde <-> 2 proton + NADPH(-4) + 3-Methoxy-4-hydroxymandelate  (mitochondrion)
   Genes: (100772225) or (100757371) or (100765516)

113. Isocitrate:NADP+ oxidoreductase (decarboxylating) Citrate cycle (TCA cycle) EC:1.1.1.42
   NADP(-3) + Isocitrate <-> proton + NADPH(-4) + oxalatosuccinate(3-)  (mitochondrion)

114. EC:1.1.1.42
   NAD(1-) + Isocitrate <-> proton + NADH(2-) + oxalatosuccinate(3-)  (mitochondrion)

115. Phenylacetaldehyde:NAD+ oxidoreductase Phenylalanine metabolism / Styrene degradation EC:1.2.1.5 EC:1.2.1.39
   H2O + NAD(1-) + phenylacetaldehyde <-> 2 proton + NADH(2-) + phenylacetate  (mitochondrion)

116. Virtual reaction/potential definition
   NADH(2-) <-> NAD(1-) + NADH-redox-potential  (mitochondrion)

117. D-Glyceraldehyde:NAD+ oxidoreductase Glycerolipid metabolism EC:1.2.1.3
   H2O + NAD(1-) + D-Glyceraldehyde -> 2 proton + NADH(2-) + D-glycerate  (mitochondrion)

118. Aldehyde:NADP+ oxidoreductase Phenylalanine metabolism EC:1.2.1.5, EC 1.2.1.19
   H2O + NADP(-3) + phenylacetaldehyde <-> 2 proton + NADPH(-4) + phenylacetate  (mitochondrion)

119. Virtual reaction/potential definition
   NADPH(-4) <-> NADP(-3) + NADPH-redox-potential  (mitochondrion)

120. Glycerol:NADP+ oxidoreductase Glycerolipid metabolism EC:1.1.1.72 EC:1.1.1.2, EC 1.1.1.21, 1.1.1.372
   NADP(-3) + Glycerol -> proton + NADPH(-4) + D-Glyceraldehyde  (mitochondrion)

121. Oxalosuccinate:NADP+ oxidoreductase (decarboxylating) Citrate cycle (TCA cycle) EC:1.1.1.42
   proton + oxalatosuccinate(3-) <-> CO2 + 2-Oxoglutarate  (cytosol)

122. cytidine monophospho-N-acetylneuraminic acid hydroxylase EC:1.14.18.2
   O2 + proton + NADPH(-4) + CMP-N-acetyl-beta-neuraminate(2-) -> NADP(-3) + H2O + (2R,4S,5R,6R)-2-[({[(2R,3S,4R,5R)-5-(4-amino-2-oxo-1,2-dihydropyrimidin-1-yl)-3,4-dihydroxyoxolan-2-yl]methoxy}phosphinato)oxy]-4-hydroxy-5-(2-hydroxyacetamido)-6-[(1R,2R)-1,2,3-trihydroxypropyl]oxane-2-carboxylate  (cytosol)

123. Isocitrate:NADP+ oxidoreductase (decarboxylating) Citrate cycle (TCA cycle) EC:1.1.1.42
   NADP(-3) + Isocitrate <-> proton + NADPH(-4) + oxalatosuccinate(3-)  (cytosol)

124. Virtual reaction/potential definition
   NADPH(-4) <-> NADP(-3) + NADPH-redox-potential  (cytosol)

125. Isocitrate:NADP+ oxidoreductase (decarboxylating) Citrate cycle (TCA cycle) EC:1.1.1.42
   NADP(-3) + Isocitrate <-> proton + NADPH(-4) + oxalatosuccinate(3-)  (peroxisome)

126. Virtual reaction/potential definition
   NADPH(-4) <-> NADP(-3) + NADPH-redox-potential  (peroxisome)

127. EC:2.3.1.26
   cholesterol + Palmitoyl-CoA (n-C16:0CoA) -> Coenzyme A + Cholesterol-ester-palm  (endoplasmic reticulum)

128. EC:3.1.1.13
   H2O + Cholesterol-ester-palm -> proton + cholesterol + Hexadecanoate (n-C16:0)  (endoplasmic reticulum)

129. EC:2.3.1.26
   cholesterol + (E)-hexadec-2-enoyl-CoA(4-) -> Coenzyme A + Cholesterol-ester-palmn  (endoplasmic reticulum)

130. EC:3.1.1.13
   H2O + Cholesterol-ester-palmn -> proton + cholesterol + Hexadecenoate (n-C16:1)  (endoplasmic reticulum)

131. EC:2.3.1.26
   cholesterol + 9-octadecenoyl-CoA; cis-9-Octadecenoyl-CoA -> Coenzyme A + Cholesterol-ester-ol  (endoplasmic reticulum)

132. EC:3.1.1.13
   H2O + Cholesterol-ester-ol -> proton + cholesterol + octadecenoate (n-C18:1); cis-9-Octadecenoate  (endoplasmic reticulum)

133. EC:2.3.1.26
   cholesterol + linoleic coenzyme A; 9-cis,12-cis-Linoleic CoA -> Coenzyme A + Cholesterol-ester-lin  (endoplasmic reticulum)

134. EC:3.1.1.13
   H2O + Cholesterol-ester-lin -> proton + cholesterol + linoleate  (endoplasmic reticulum)

135. EC:2.3.1.26
   cholesterol + Gamma-linolenoyl-CoA(4-); (6Z,9Z,12Z)-Octadecatrienoyl CoA -> Coenzyme A + Cholesterol-ester-ala  (endoplasmic reticulum)

136. EC:3.1.1.13
   H2O + Cholesterol-ester-ala -> proton + cholesterol + alpha-linolenate  (endoplasmic reticulum)

137. EC:2.3.1.26
   cholesterol + Gamma-linolenoyl-CoA(4-); (6Z,9Z,12Z)-Octadecatrienoyl CoA -> Coenzyme A + Cholesterol-ester-gla  (endoplasmic reticulum)

138. EC:3.1.1.13
   H2O + Cholesterol-ester-gla -> proton + cholesterol + gamma-linolenate  (endoplasmic reticulum)

139. EC:2.3.1.26
   cholesterol + Arachidonoyl-CoA(4-); all-cis-5,8,11,14-eicosatetraenoyl-CoA -> Coenzyme A + Cholesterol-ester-arach  (endoplasmic reticulum)

140. EC:3.1.1.13
   H2O + Cholesterol-ester-arach -> proton + arachidonate + cholesterol  (endoplasmic reticulum)

Genes: 100758958, 100754480, 100771661, 100751753, 103158535, 100766079, 100765484, 100765774, 100772225, 100757371, 100765516